KBase model GCF_000058485.1: Starch and sucrose metabolism
Organism: Frankia alni ACN14a
10 reactions and 7 genes.
The model file names no subsystems; reactions are grouped by the subsystem or pathway that their identifiers have in BiGG, VMH, KEGG or MetaCyc, so a group may be only a fragment of its pathway.

reaction | equation | compartment | EC | gene rule | PMID
maltose glucohydrolase | H2O + Maltose => 2 D-Glucose | cytosol | 3.2.1.20 | FRAAL_RS07960 | -
Amylomaltase (maltotetraose) | Maltose + Maltotetraose <=> D-Glucose + Maltopentaose | cytosol | 2.4.1.25, 2.4.1.8, 3.2.1.20 | FRAAL_RS07995 | -
alpha,alpha-Trehalose:orthophosphate beta-D-glucosyltransferase | Phosphate + TRHL <=> D-Glucose + beta-D-Glucose 1-phosphate | cytosol | 2.4.1.64 | FRAAL_RS28950 | -
Maltose:phosphate 1-beta-D-glucosyltransferase | Phosphate + Maltose <=> D-Glucose + beta-D-Glucose 1-phosphate | cytosol | 2.4.1.8 | FRAAL_RS28950 | -
Amylomaltase (maltopentaose) | Maltose + Maltopentaose <=> D-Glucose + Maltohexaose | cytosol | 2.4.1.25, 2.4.1.8, 3.2.1.20 | FRAAL_RS07995 | -
Amylomaltase (maltotriose) | Maltose + Amylotriose <=> D-Glucose + Maltotetraose | cytosol | 2.4.1.25, 2.4.1.8, 3.2.1.20 | FRAAL_RS07995 | -
Maltose alpha-D-glucosylmutase | Maltose <=> TRHL | cytosol | 5.4.99.16 | FRAAL_RS25690 | -
ATP:alpha-D-glucose-1-phosphate adenylyltransferase | ATP + Glucose-1-phosphate <=> PPi + ADPglucose | cytosol | 2.7.7.27 | FRAAL_RS19910 | -
Trehalose-6-phosphate phosphohydrolase | H2O + Trehalose 6-phosphate => Phosphate + TRHL | cytosol | 3.1.3.12 | FRAAL_RS29240 | -
CTP:alpha-D-glucose-1-phosphate cytidylyltransferase | CTP + Glucose-1-phosphate <=> PPi + CDP-glucose | cytosol | 2.7.7.33 | FRAAL_RS27230 | -

Genes: FRAAL_RS07960, FRAAL_RS07995, FRAAL_RS25690, FRAAL_RS19910, FRAAL_RS28950, FRAAL_RS29240, FRAAL_RS27230